Sphingolipid metabolism - Mannheimia haemolytica D174
KEGG pathway mhao00600
Organism: Mannheimia haemolytica D174 (Prokaryotes > Bacteria > other Gammaproteobacteria > Mannheimia)
The steps and any description are KEGG's general ones. This genome's genes are matched to them by orthology.
Class: Metabolism > Lipid metabolism

Reactions
  Lactosylceramide => Glucosylceramide. Lactosylceramide + H2O <=> Glucosylceramide + D-Galactose (R03355, EC 3.2.1.23). Catalysed by beta-galactosidase: J451_06410.
  GM4 => Galactosylceramide. Galactosylceramide + N-Acetylneuraminate <=> GM4 + H2O (R04018, EC 3.2.1.18). Catalysed by sialidase-1: J451_00450.
  GM3 => Lactosylceramide. Lactosylceramide + N-Acetylneuraminate <=> GM3 + H2O (R03491, EC 3.2.1.18). Catalysed by sialidase-1: J451_00450.
